One subsystem of AGORA2 Lactobacillus jensenii 115 3 CHN, a genome-scale metabolic model of Lactobacillus jensenii 115 3 CHN, version 2.01: 119 reactions and 33 genes.
Reactions are grouped by the subsystem they have in other AGORA2 strains.

reaction | equation | compartment | EC | gene rule | PMID
14-methyl-hexa-decanoyl-ACP[acyl-carrier-protein] transferase | 14-methyl-hexa-decanoyl-ACP + CoA ⇌ acyl carrier protein + fa12coa,Anteiso-C17:0 CoA Anteisoheptadecanoyl-CoA | cytoplasm | 2.3.1.180 | - | -
2-methylbutanoyl-CoA[acyl-carrier-protein] transferase | 2-methylbutanoyl-CoA(4-) + acyl carrier protein ⇌ 2-methylbutanoyl-ACP,2-methylbutyryl-ACP + CoA | cytoplasm | 2.3.1.180 | - | -
15-methyl-hexa-decanoyl-ACP[acyl-carrier-protein] transferase | 15-methyl-hexa-decanoyl-ACP + CoA ⇌ acyl carrier protein + fa11coa, Iso-C17:0 CoA Isoheptadecanoyl-CoA | cytoplasm | 2.3.1.180 | - | -
3-methylbutanoyl-CoA[acyl-carrier-protein] transferase | acyl carrier protein + Isovaleryl-CoA ⇌ 3-methylbutanoyl-ACP,isovaleryl-ACP + CoA | cytoplasm | 2.3.1.180 | - | -
isoheptadecanoyl-1-acylglycerol-3-phosphate O-acyltransferase | 1-isoheptadecanoyl-sn-glycerol 3-phosphate (15-methyl-hexadecanoyl, iso-C17) + fa11coa, Iso-C17:0 CoA Isoheptadecanoyl-CoA → CoA + 1,2-diisoheptadecanoyl-sn-glycerol 3-phosphate (15-methyl-hexadecanoyl, iso-C17) | cytoplasm | 2.3.1.51 | HMPREF0974_RS01015 or WP_006586875.1 | -
isoheptadecanoyl-phosphatidate cytidylyltransferase | CTP + H+ + 1,2-diisoheptadecanoyl-sn-glycerol 3-phosphate (15-methyl-hexadecanoyl, iso-C17) → CDP-1,2-diisoheptadecanoylglycerol (15-methyl-hexadecanoyl, iso-C17) + Diphosphate | cytoplasm | 2.7.7.41 | HMPREF0974_RS00980 | -
isoheptadecanoyl-CDPdiacylglycerolsn-glycerol-3-phosphate 3-phosphatidyltransferase | CDP-1,2-diisoheptadecanoylglycerol (15-methyl-hexadecanoyl, iso-C17) + Glycerol 3-phosphate → CMP + H+ + Phosphatidylglycerophosphate (15-methyl-hexadecanoyl, iso-C17) | cytoplasm | 2.7.8.5 | WP_006587020.1 or HMPREF0974_RS02030 | -
isoheptadecanoyl-Phosphatidylglycerophosphate phosphohydrolase | H2O + Phosphatidylglycerophosphate (15-methyl-hexadecanoyl, iso-C17) → Phosphatidylglycerol (15-methyl-hexadecanoyl, iso-C17) + phosphate | cytoplasm | 3.1.3.27 | WP_006587684.1 | -
isoheptadecanoyl-cardiolipin synthase | 2 Phosphatidylglycerol (15-methyl-hexadecanoyl, iso-C17) ⇌ cardiolipin (15-methyl-hexadecanoyl, iso-C17) + Glycerol | cytoplasm | 2.7.8.- | HMPREF0974_RS07565 | -
myristoyl-cardiolipin synthase | 2 Phosphatidylglycerol (ditetradecanoyl, n-C14:0) ⇌ cardiolipin (tetratetradecanoyl, n-C14:0) + Glycerol | cytoplasm | 2.7.8.- | HMPREF0974_RS07565 | -
palmitoyl-cardiolipin synthase | 2 Phosphatidylglycerol (dihexadecanoyl, n-C16:0) ⇌ cardiolipin (tetrahexadecanoyl, n-C16:0) + Glycerol | cytoplasm | 2.7.8.- | HMPREF0974_RS07565 | -
stearoyl-cardiolipin synthase | 2 Phosphatidylglycerol (dioctadecanoyl, n-C18:0) ⇌ cardiolipin (tetraoctadecanoyl, n-C18:0) + Glycerol | cytoplasm | 2.7.8.- | HMPREF0974_RS07565 | -
anteisopentadecanoyl-cardiolipin synthase | 2 Phosphatidylglycerol (12-methyl-tetradecanoyl, anteiso-C15) ⇌ cardiolipin (12-methyl-tetradecanoyl, anteiso-C15) + Glycerol | cytoplasm | 2.7.8.- | HMPREF0974_RS07565 | -
anteisoheptadecanoyl-cardiolipin synthase | 2 Phosphatidylglycerol (14-methyl-hexadecanoyl, anteiso-C17) ⇌ cardiolipin (14-methyl-hexadecanoyl, anteiso-C17) + Glycerol | cytoplasm | 2.7.8.- | HMPREF0974_RS07565 | -
isotetradecanoyl-cardiolipin synthase | 2 Phosphatidylglycerol (12-methyltridecanoyl, iso-C14) ⇌ cardiolipin (12-methyl-tridecanoyl, iso-C14) + Glycerol | cytoplasm | 2.7.8.- | HMPREF0974_RS07565 | -
isopentadecanoyl-cardiolipin synthase | 2 Phosphatidylglycerol (13-methyltetradecanoyl, iso-C15) ⇌ cardiolipin (13-methyl-tetradecanoyl, iso-C15) + Glycerol | cytoplasm | 2.7.8.- | HMPREF0974_RS07565 | -
isohexadecanoyl-cardiolipin synthase | 2 Phosphatidylglycerol (14-methylpentadecanoyl, iso-C16) ⇌ cardiolipin (14-methyl-pentadecanoyl, iso-C16) + Glycerol | cytoplasm | 2.7.8.- | HMPREF0974_RS07565 | -
Glycerol Kinase | ATP + Glycerol → ADP + Glycerol 3-phosphate + H+ | cytoplasm | 2.7.1.30 | HMPREF0974_RS06090 or WP_006585989.1 | -
glycerol-3-phosphate acyltransferase (C12:0) | Dodecanoyl-ACP (n-C12:0ACP) + Glycerol 3-phosphate → 1-acyl-sn-glycerol 3-phosphate(2-) + acyl carrier protein | cytoplasm | 2.3.1.15 | HMPREF0974_RS01205 and HMPREF0974_RS00250 | -
1-tetradecanoyl-sn-glycerol 3-phosphate O-acyltransferase (n-C12:0) | 1-acyl-sn-glycerol 3-phosphate(2-) + Dodecanoyl-ACP (n-C12:0ACP) → acyl carrier protein + 1,2-didodecanoyl-sn-glycerol 3-phosphate | cytoplasm | 2.3.1.51 | HMPREF0974_RS01015 or WP_006586875.1 | -
CDP-diacylglycerol synthetase (n-C12:0) | CTP + H+ + 1,2-didodecanoyl-sn-glycerol 3-phosphate → CDP-1,2-didodecanoylglycerol + Diphosphate | cytoplasm | 2.7.7.41 | HMPREF0974_RS00980 | -
Phosphatidylglycerol synthase (n-C12:0) | CDP-1,2-didodecanoylglycerol + Glycerol 3-phosphate → CMP + H+ + Phosphatidylglycerophosphate (didodecanoyl, n-C12:0) | cytoplasm | 2.7.8.5 | HMPREF0974_RS02030 or WP_006587020.1 | -
phosphatidylglycerol phosphate phosphatase (n-C14:0) | H2O + Phosphatidylglycerophosphate (didodecanoyl, n-C12:0) → Phosphatidylglycerol (didodecanoyl, n-C12:0) + phosphate | cytoplasm | 3.1.3.27 | WP_006587684.1 | -
glycerol-3-phosphate acyltransferase (C14:0) | Glycerol 3-phosphate + Myristoyl-ACP (n-C14:0ACP) → 1-tetradecanoyl-sn-glycerol 3-phosphate + acyl carrier protein | cytoplasm | 2.3.1.15 | HMPREF0974_RS00250 and HMPREF0974_RS01205 | -
myristoyl-1-acylglycerol-3-phosphate O-acyltransferase | 1-tetradecanoyl-sn-glycerol 3-phosphate + Tetradecanoyl-CoA (n-C14:0CoA) → CoA + 1,2-ditetradecanoyl-sn-glycerol 3-phosphate | cytoplasm | 2.3.1.51 | HMPREF0974_RS01015 or WP_006586875.1 | -
CDP-diacylglycerol synthetase (n-C14:0) | CTP + H+ + 1,2-ditetradecanoyl-sn-glycerol 3-phosphate → CDP-1,2-ditetradecanoylglycerol + Diphosphate | cytoplasm | 2.7.7.41 | HMPREF0974_RS00980 | -
Phosphatidylglycerol synthase (n-C14:0) | CDP-1,2-ditetradecanoylglycerol + Glycerol 3-phosphate → CMP + H+ + Phosphatidylglycerophosphate (ditetradecanoyl, n-C14:0) | cytoplasm | 2.7.8.5 | HMPREF0974_RS02030 or WP_006587020.1 | -
phosphatidylglycerol phosphate phosphatase (n-C14:0) | H2O + Phosphatidylglycerophosphate (ditetradecanoyl, n-C14:0) → Phosphatidylglycerol (ditetradecanoyl, n-C14:0) + phosphate | cytoplasm | 3.1.3.27 | WP_006587684.1 | -
1-tetradecanoyl-sn-glycerol 3-phosphate O-acyltransferase (n-C14:0) | 1-tetradecanoyl-sn-glycerol 3-phosphate + Myristoyl-ACP (n-C14:0ACP) → acyl carrier protein + 1,2-ditetradecanoyl-sn-glycerol 3-phosphate | cytoplasm | 2.3.1.51 | HMPREF0974_RS01015 or WP_006586875.1 | -
glycerol-3-phosphate acyltransferase (C14:1) | Glycerol 3-phosphate + cis-tetradec-7-enoyl-[acyl-carrier protein] (n-C14:1) → 1-tetradec-7-enoyl-sn-glycerol 3-phosphate + acyl carrier protein | cytoplasm | 2.3.1.15 | HMPREF0974_RS00250 and HMPREF0974_RS01205 | -
1-tetradec-7-enoyl-sn-glycerol 3-phosphate O-acyltransferase (n-C14:1) | 1-tetradec-7-enoyl-sn-glycerol 3-phosphate + cis-tetradec-7-enoyl-[acyl-carrier protein] (n-C14:1) → acyl carrier protein + 1,2-ditetradec-7-enoyl-sn-glycerol 3-phosphate | cytoplasm | 2.3.1.51 | WP_006586875.1 or HMPREF0974_RS01015 | -
CDP-diacylglycerol synthetase (n-C14:1) | CTP + H+ + 1,2-ditetradec-7-enoyl-sn-glycerol 3-phosphate → CDP-1,2-ditetradec-7-enoylglycerol + Diphosphate | cytoplasm | 2.7.7.41 | HMPREF0974_RS00980 | -
Phosphatidylglycerol synthase (n-C14:1) | CDP-1,2-ditetradec-7-enoylglycerol + Glycerol 3-phosphate → CMP + H+ + Phosphatidylglycerophosphate (ditetradec-7-enoyl, n-C14:1) | cytoplasm | 2.7.8.5 | HMPREF0974_RS02030 or WP_006587020.1 | -
phosphatidylglycerol phosphate phosphatase (n-C14:1) | H2O + Phosphatidylglycerophosphate (ditetradec-7-enoyl, n-C14:1) → Phosphatidylglycerol (ditetradec-7-enoyl, n-C14:1) + phosphate | cytoplasm | 3.1.3.27 | WP_006587684.1 | -
glycerol-3-phosphate acyltransferase (C16:0) | Glycerol 3-phosphate + Palmitoyl-ACP (n-C16:0ACP) → 1-hexadecanoyl-sn-glycerol 3-phosphate + acyl carrier protein | cytoplasm | 2.3.1.15 | HMPREF0974_RS01205 and HMPREF0974_RS00250 | -
palmitoyl-1-acylglycerol-3-phosphate O-acyltransferase | 1-hexadecanoyl-sn-glycerol 3-phosphate + Palmitoyl-CoA (n-C16:0CoA) → CoA + 1,2-dihexadecanoyl-sn-glycerol 3-phosphate | cytoplasm | 2.3.1.51 | HMPREF0974_RS01015 or WP_006586875.1 | -
CDP-diacylglycerol synthetase (n-C16:0) | CTP + H+ + 1,2-dihexadecanoyl-sn-glycerol 3-phosphate → CDP-1,2-dihexadecanoylglycerol + Diphosphate | cytoplasm | 2.7.7.41 | HMPREF0974_RS00980 | -
Phosphatidylglycerol synthase (n-C16:0) | CDP-1,2-dihexadecanoylglycerol + Glycerol 3-phosphate → CMP + H+ + Phosphatidylglycerophosphate (dihexadecanoyl, n-C16:0) | cytoplasm | 2.7.8.5 | WP_006587020.1 or HMPREF0974_RS02030 | -
phosphatidylglycerol phosphate phosphatase (n-C16:0) | H2O + Phosphatidylglycerophosphate (dihexadecanoyl, n-C16:0) → Phosphatidylglycerol (dihexadecanoyl, n-C16:0) + phosphate | cytoplasm | 3.1.3.27 | WP_006587684.1 | -
1-hexadecanoyl-sn-glycerol 3-phosphate O-acyltransferase (n-C16:0) | 1-hexadecanoyl-sn-glycerol 3-phosphate + Palmitoyl-ACP (n-C16:0ACP) → acyl carrier protein + 1,2-dihexadecanoyl-sn-glycerol 3-phosphate | cytoplasm | 2.3.1.51 | HMPREF0974_RS01015 or WP_006586875.1 | -
glycerol-3-phosphate acyltransferase (C16:1) | Glycerol 3-phosphate + cis-hexadec-9-enoyl-[acyl-carrier protein] (n-C16:1) → 1-hexadec-9-enoyl-sn-glycerol 3-phosphate + acyl carrier protein | cytoplasm | 2.3.1.15 | HMPREF0974_RS01205 and HMPREF0974_RS00250 | -
1-hexadec-7-enoyl-sn-glycerol 3-phosphate O-acyltransferase (n-C16:1) | 1-hexadec-9-enoyl-sn-glycerol 3-phosphate + cis-hexadec-9-enoyl-[acyl-carrier protein] (n-C16:1) → acyl carrier protein + 1,2-dihexadec-9-enoyl-sn-glycerol 3-phosphate | cytoplasm | 2.3.1.51 | HMPREF0974_RS01015 or WP_006586875.1 | -
CDP-diacylglycerol synthetase (n-C16:1) | CTP + H+ + 1,2-dihexadec-9-enoyl-sn-glycerol 3-phosphate → CDP-1,2-dihexadec-9-enoylglycerol + Diphosphate | cytoplasm | 2.7.7.41 | HMPREF0974_RS00980 | -
Phosphatidylglycerol synthase (n-C16:1) | CDP-1,2-dihexadec-9-enoylglycerol + Glycerol 3-phosphate → CMP + H+ + Phosphatidylglycerophosphate (dihexadec-9-enoyl, n-C16:1) | cytoplasm | 2.7.8.5 | HMPREF0974_RS02030 or WP_006587020.1 | -
phosphatidylglycerol phosphate phosphatase (n-C16:1) | H2O + Phosphatidylglycerophosphate (dihexadec-9-enoyl, n-C16:1) → Phosphatidylglycerol (dihexadec-9-enoyl, n-C16:1) + phosphate | cytoplasm | 3.1.3.27 | WP_006587684.1 | -
glycerol-3-phosphate acyltransferase (C18:0) | Glycerol 3-phosphate + Octadecanoyl-ACP (n-C18:0ACP) → 1-octadecanoyl-sn-glycerol 3-phosphate + acyl carrier protein | cytoplasm | 2.3.1.15 | HMPREF0974_RS01205 and HMPREF0974_RS00250 | -
stearoyl-1-acylglycerol-3-phosphate O-acyltransferase | 1-octadecanoyl-sn-glycerol 3-phosphate + Stearoyl-CoA (n-C18:0CoA) → CoA + 1,2-dioctadecanoyl-sn-glycerol 3-phosphate | cytoplasm | 2.3.1.51 | HMPREF0974_RS01015 or WP_006586875.1 | -
CDP-diacylglycerol synthetase (n-C18:0) | CTP + H+ + 1,2-dioctadecanoyl-sn-glycerol 3-phosphate → CDP-1,2-dioctadecanoylglycerol + Diphosphate | cytoplasm | 2.7.7.41 | HMPREF0974_RS00980 | -
Phosphatidylglycerol synthase (n-C18:0) | CDP-1,2-dioctadecanoylglycerol + Glycerol 3-phosphate → CMP + H+ + Phosphatidylglycerophosphate (dioctadecanoyl, n-C18:0) | cytoplasm | 2.7.8.5 | HMPREF0974_RS02030 or WP_006587020.1 | -
phosphatidylglycerol phosphate phosphatase (n-C18:0) | H2O + Phosphatidylglycerophosphate (dioctadecanoyl, n-C18:0) → Phosphatidylglycerol (dioctadecanoyl, n-C18:0) + phosphate | cytoplasm | 3.1.3.27 | WP_006587684.1 | -
Phosphatidylserine syntase (n-C18:0) | CDP-1,2-dioctadecanoylglycerol + L-serine → CMP + H+ + phosphatidylserine (dioctadecanoyl, n-C18:0) | cytoplasm | 2.7.8.8 | - | -
Phosphatidylserine decarboxylase (n-C18:0) | H+ + phosphatidylserine (dioctadecanoyl, n-C18:0) → CO2 + phosphatidylethanolamine (dioctadecanoyl, n-C18:0) | cytoplasm | 4.1.1.65 | - | -
1-octadecanoyl-sn-glycerol 3-phosphate O-acyltransferase (n-C18:0) | 1-octadecanoyl-sn-glycerol 3-phosphate + Octadecanoyl-ACP (n-C18:0ACP) → acyl carrier protein + 1,2-dioctadecanoyl-sn-glycerol 3-phosphate | cytoplasm | 2.3.1.51 | HMPREF0974_RS01015 or WP_006586875.1 | -
glycerol-3-phosphate acyltransferase (C18:1) | Glycerol 3-phosphate + cis-octadec-11-enoyl-[acyl-carrier protein] (n-C18:1) → 1-octadec-11-enoyl-sn-glycerol 3-phosphate + acyl carrier protein | cytoplasm | 2.3.1.15 | HMPREF0974_RS00250 and HMPREF0974_RS01205 | -
1-octadec-7-enoyl-sn-glycerol 3-phosphate O-acyltransferase (n-C18:1) | 1-octadec-11-enoyl-sn-glycerol 3-phosphate + cis-octadec-11-enoyl-[acyl-carrier protein] (n-C18:1) → acyl carrier protein + 1,2-dioctadec-11-enoyl-sn-glycerol 3-phosphate | cytoplasm | 2.3.1.51 | WP_006586875.1 or HMPREF0974_RS01015 | -
CDP-diacylglycerol synthetase (n-C18:1) | CTP + H+ + 1,2-dioctadec-11-enoyl-sn-glycerol 3-phosphate → CDP-1,2-dioctadec-11-enoylglycerol + Diphosphate | cytoplasm | 2.7.7.41 | HMPREF0974_RS00980 | -
Phosphatidylglycerol synthase (n-C18:1) | CDP-1,2-dioctadec-11-enoylglycerol + Glycerol 3-phosphate → CMP + H+ + Phosphatidylglycerophosphate (dioctadec-11-enoyl, n-C18:1) | cytoplasm | 2.7.8.5 | HMPREF0974_RS02030 or WP_006587020.1 | -
phosphatidylglycerol phosphate phosphatase (n-C18:1) | H2O + Phosphatidylglycerophosphate (dioctadec-11-enoyl, n-C18:1) → Phosphatidylglycerol (dioctadec-11-enoyl, n-C18:1) + phosphate | cytoplasm | 3.1.3.27 | WP_006587684.1 | -
anteisopentadecanoyl-glycerol-3-phosphate O-acyltransferase | fa4coa,Anteiso-C15:0 CoA Anteisopentadecanoyl-CoA + Glycerol 3-phosphate + H+ → 1-anteisopentadecanoyl-sn-glycerol 3-phosphate (12-methyl-tetradecanoyl, anteiso-C15) + CoA | cytoplasm | 2.3.1.15 | HMPREF0974_RS00250 and HMPREF0974_RS01205 | -
anteisopentadecanoyl-1-acylglycerol-3-phosphate O-acyltransferase | 1-anteisopentadecanoyl-sn-glycerol 3-phosphate (12-methyl-tetradecanoyl, anteiso-C15) + fa4coa,Anteiso-C15:0 CoA Anteisopentadecanoyl-CoA → CoA + H+ + 1,2-dianteisopentadecanoyl-sn-glycerol 3-phosphate (12-methyl-tetradecanoyl, anteiso-C15) | cytoplasm | 2.3.1.51 | WP_006586875.1 or HMPREF0974_RS01015 | -
anteisopentadecanoyl-phosphatidate cytidylyltransferase | CTP + H+ + 1,2-dianteisopentadecanoyl-sn-glycerol 3-phosphate (12-methyl-tetradecanoyl, anteiso-C15) → CDP-1,2-dianteisopentadecanoylglycerol (12-methyl-tetradecanoyl, anteiso-C15) + Diphosphate | cytoplasm | 2.7.7.41 | HMPREF0974_RS00980 | -
anteisopentadecanoyl-CDPdiacylglycerolsn-glycerol-3-phosphate 3-phosphatidyltransferase | CDP-1,2-dianteisopentadecanoylglycerol (12-methyl-tetradecanoyl, anteiso-C15) + Glycerol 3-phosphate → CMP + H+ + Phosphatidylglycerophosphate (12-methyl-tetradecanoyl, anteiso-C15) | cytoplasm | 2.7.8.5 | WP_006587020.1 or HMPREF0974_RS02030 | -
anteisopentadecanoyl-Phosphatidylglycerophosphate phosphohydrolase | H2O + Phosphatidylglycerophosphate (12-methyl-tetradecanoyl, anteiso-C15) → Phosphatidylglycerol (12-methyl-tetradecanoyl, anteiso-C15) + phosphate | cytoplasm | 3.1.3.27 | WP_006587684.1 | -
anteisoheptadecanoyl-glycerol-3-phosphate O-acyltransferase | fa12coa,Anteiso-C17:0 CoA Anteisoheptadecanoyl-CoA + Glycerol 3-phosphate → 1-anteisoheptadecanoyl-sn-glycerol 3-phosphate (14-methyl-hexadecanoyl, anteiso-C17) + CoA | cytoplasm | 2.3.1.15 | HMPREF0974_RS00250 and HMPREF0974_RS01205 | -
anteisoheptadecanoyl-1-acylglycerol-3-phosphate O-acyltransferase | 1-anteisoheptadecanoyl-sn-glycerol 3-phosphate (14-methyl-hexadecanoyl, anteiso-C17) + fa12coa,Anteiso-C17:0 CoA Anteisoheptadecanoyl-CoA → CoA + 1,2-dianteisoheptadecanoyl-sn-glycerol 3-phosphate (14-methyl-hexadecanoyl, anteiso-C17) | cytoplasm | 2.3.1.51 | HMPREF0974_RS01015 or WP_006586875.1 | -
anteisoheptadecanoyl-phosphatidate cytidylyltransferase | CTP + H+ + 1,2-dianteisoheptadecanoyl-sn-glycerol 3-phosphate (14-methyl-hexadecanoyl, anteiso-C17) → CDP-1,2-dianteisoheptadecanoylglycerol (14-methyl-hexadecanoyl, anteiso-C17) + Diphosphate | cytoplasm | 2.7.7.41 | HMPREF0974_RS00980 | -
anteisoheptadecanoyl-CDPdiacylglycerolsn-glycerol-3-phosphate 3-phosphatidyltransferase | CDP-1,2-dianteisoheptadecanoylglycerol (14-methyl-hexadecanoyl, anteiso-C17) + Glycerol 3-phosphate → CMP + H+ + Phosphatidylglycerophosphate (14-methyl-hexadecanoyl, anteiso-C17) | cytoplasm | 2.7.8.5 | WP_006587020.1 or HMPREF0974_RS02030 | -
anteisoheptadecanoyl-Phosphatidylglycerophosphate phosphohydrolase | H2O + Phosphatidylglycerophosphate (14-methyl-hexadecanoyl, anteiso-C17) → Phosphatidylglycerol (14-methyl-hexadecanoyl, anteiso-C17) + phosphate | cytoplasm | 3.1.3.27 | WP_006587684.1 | -
anteisoheptadecanoyl-CDPdiacylglycerol-serine O-phosphatidyltransferase | CDP-1,2-dianteisoheptadecanoylglycerol (14-methyl-hexadecanoyl, anteiso-C17) + L-serine → CMP + H+ + Phosphatidylserine (14-methyl-hexadecanoyl, anteiso-C17) | cytoplasm | 2.7.8.8 | - | -
anteisoheptadecanoyl-phosphatidylserine decarboxylase | H+ + Phosphatidylserine (14-methyl-hexadecanoyl, anteiso-C17) → CO2 + Phosphatidylethanolamine (14-methyl-hexadecanoyl, anteiso-C17) | cytoplasm | 4.1.1.65 | - | -
isotetradecanoyl-glycerol-3-phosphate O-acyltransferase | Glycerol 3-phosphate + H+ + fa1coa,Iso-C14:0 CoA Isotetradecanoyl-CoA → 1-isotetradecanoyl-sn-glycerol 3-phosphate (12-methyl-tridecanoyl, iso-C14) + CoA | cytoplasm | 2.3.1.15 | HMPREF0974_RS00250 and HMPREF0974_RS01205 | -
isotetradecanoyl-1-acylglycerol-3-phosphate O-acyltransferase | 1-isotetradecanoyl-sn-glycerol 3-phosphate (12-methyl-tridecanoyl, iso-C14) + fa1coa,Iso-C14:0 CoA Isotetradecanoyl-CoA → CoA + H+ + 1,2-diisotetradecanoyl-sn-glycerol 3-phosphate (12-methyl-tridecanoyl, iso-C14) | cytoplasm | 2.3.1.51 | HMPREF0974_RS01015 or WP_006586875.1 | -
isotetradecanoyl-phosphatidate cytidylyltransferase | CTP + H+ + 1,2-diisotetradecanoyl-sn-glycerol 3-phosphate (12-methyl-tridecanoyl, iso-C14) → CDP-1,2-diisotetradecanoylglycerol (12-methyl-tridecanoyl, iso-C14) + Diphosphate | cytoplasm | 2.7.7.41 | HMPREF0974_RS00980 | -
isotetradecanoyl-CDPdiacylglycerolsn-glycerol-3-phosphate 3-phosphatidyltransferase | CDP-1,2-diisotetradecanoylglycerol (12-methyl-tridecanoyl, iso-C14) + Glycerol 3-phosphate → CMP + H+ + Phosphatidylglycerophosphate (12-methyltridecanoyl, iso-C14) | cytoplasm | 2.7.8.5 | WP_006587020.1 or HMPREF0974_RS02030 | -
isotetradecanoyl-Phosphatidylglycerophosphate phosphohydrolase | H2O + Phosphatidylglycerophosphate (12-methyltridecanoyl, iso-C14) → Phosphatidylglycerol (12-methyltridecanoyl, iso-C14) + phosphate | cytoplasm | 3.1.3.27 | WP_006587684.1 | -
isopentadecanoyl-glycerol-3-phosphate O-acyltransferase | Glycerol 3-phosphate + H+ + fa3coa,Iso-C15:0 CoA Isopentadecanoyl-CoA → 1-isopentadecanoyl-sn-glycerol 3-phosphate (13-methyl-tetradecanoyl, iso-C15) + CoA | cytoplasm | 2.3.1.15 | HMPREF0974_RS00250 and HMPREF0974_RS01205 | -
isopentadecanoyl-1-acylglycerol-3-phosphate O-acyltransferase | 1-isopentadecanoyl-sn-glycerol 3-phosphate (13-methyl-tetradecanoyl, iso-C15) + fa3coa,Iso-C15:0 CoA Isopentadecanoyl-CoA → CoA + H+ + 1,2-diisopentadecanoyl-sn-glycerol 3-phosphate (13-methyl-tetradecanoyl, iso-C15) | cytoplasm | 2.3.1.51 | HMPREF0974_RS01015 or WP_006586875.1 | -
isopentadecanoyl-phosphatidate cytidylyltransferase | CTP + H+ + 1,2-diisopentadecanoyl-sn-glycerol 3-phosphate (13-methyl-tetradecanoyl, iso-C15) → CDP-1,2-diisopentadecanoylglycerol (13-methyl-tetradecanoyl, iso-C15) + Diphosphate | cytoplasm | 2.7.7.41 | HMPREF0974_RS00980 | -
isopentadecanoyl-CDPdiacylglycerolsn-glycerol-3-phosphate 3-phosphatidyltransferase | CDP-1,2-diisopentadecanoylglycerol (13-methyl-tetradecanoyl, iso-C15) + Glycerol 3-phosphate → CMP + H+ + Phosphatidylglycerophosphate (13-methyltetradecanoyl, iso-C15) | cytoplasm | 2.7.8.5 | HMPREF0974_RS02030 or WP_006587020.1 | -
isopentadecanoyl-Phosphatidylglycerophosphate phosphohydrolase | H2O + Phosphatidylglycerophosphate (13-methyltetradecanoyl, iso-C15) → Phosphatidylglycerol (13-methyltetradecanoyl, iso-C15) + phosphate | cytoplasm | 3.1.3.27 | WP_006587684.1 | -
isohexadecanoyl-glycerol-3-phosphate O-acyltransferase | Glycerol 3-phosphate + H+ + fa6coa,Iso-C16:0 CoA Isohexadecanoyl-CoA → 1-isohexadecanoyl-sn-glycerol 3-phosphate (14-methyl-pentadecanoyl, iso-C16) + CoA | cytoplasm | 2.3.1.15 | HMPREF0974_RS00250 and HMPREF0974_RS01205 | -
isohexadecanoyl-1-acylglycerol-3-phosphate O-acyltransferase | 1-isohexadecanoyl-sn-glycerol 3-phosphate (14-methyl-pentadecanoyl, iso-C16) + fa6coa,Iso-C16:0 CoA Isohexadecanoyl-CoA → CoA + H+ + 1,2-diisohexadecanoyl-sn-glycerol 3-phosphate (14-methyl-pentadecanoyl, iso-C16) | cytoplasm | 2.3.1.51 | WP_006586875.1 or HMPREF0974_RS01015 | -
isohexadecanoyl-phosphatidate cytidylyltransferase | CTP + H+ + 1,2-diisohexadecanoyl-sn-glycerol 3-phosphate (14-methyl-pentadecanoyl, iso-C16) → CDP-1,2-diisohexadecanoylglycerol (14-methyl-pentadecanoyl, iso-C16) + Diphosphate | cytoplasm | 2.7.7.41 | HMPREF0974_RS00980 | -
isohexadecanoyl-CDPdiacylglycerolsn-glycerol-3-phosphate 3-phosphatidyltransferase | CDP-1,2-diisohexadecanoylglycerol (14-methyl-pentadecanoyl, iso-C16) + Glycerol 3-phosphate → CMP + H+ + Phosphatidylglycerophosphate (14-methylpentadecanoyl, iso-C16) | cytoplasm | 2.7.8.5 | WP_006587020.1 or HMPREF0974_RS02030 | -
isohexadecanoyl-Phosphatidylglycerophosphate phosphohydrolase | H2O + Phosphatidylglycerophosphate (14-methylpentadecanoyl, iso-C16) → Phosphatidylglycerol (14-methylpentadecanoyl, iso-C16) + phosphate | cytoplasm | 3.1.3.27 | WP_006587684.1 | -
isoheptadecanoyl-glycerol-3-phosphate O-acyltransferase | Glycerol 3-phosphate + fa11coa, Iso-C17:0 CoA Isoheptadecanoyl-CoA → 1-isoheptadecanoyl-sn-glycerol 3-phosphate (15-methyl-hexadecanoyl, iso-C17) + CoA | cytoplasm | 2.3.1.15 | HMPREF0974_RS00250 and HMPREF0974_RS01205 | -
glycerol-3-phosphate cytidylyltransferase | CTP + Glycerol 3-phosphate + H+ → CDPglycerol + Diphosphate | cytoplasm | 2.7.7.39 | HMPREF0974_RS06250 or tagD | -
Glycerol-3-Phosphate Dehydrogenase (NAD) | Glycerol 3-phosphate + NAD+ ⇌ Dihydroxyacetone phosphate + H+ + NADH | cytoplasm | 1.1.1.94 | HMPREF0974_RS01965 or HMPREF0974_RS01965 | -
Alkaline Phosphatase | Dihydroxyacetone phosphate + H2O → glycerone + phosphate | cytoplasm | 3.1.3.1 | WP_006587220.1 or WP_006586508.1 | -
glycerol-3-phosphate dehydrogenase (NADP) | Glycerol 3-phosphate + NADP+ → Dihydroxyacetone phosphate + H+ + NADPH | cytoplasm | 1.1.1.94 | HMPREF0974_RS01965 or HMPREF0974_RS01965 | -
glycerol-3-phosphate dehydrogenase (ubiquinone-8) | Glycerol 3-phosphate + Ubiquinone-8 → Dihydroxyacetone phosphate + Ubiquinol-8 | cytoplasm | 1.1.99.5 | WP_006587007.1 | -
glycerol 3 phosphate dehydrogenase FAD | FAD + Glycerol 3-phosphate → Dihydroxyacetone phosphate + FADH2 | cytoplasm | 1.1.5.3 | WP_006587007.1 | -
isoheptadecanoyl-CDPdiacylglycerol-serine O-phosphatidyltransferase | CDP-1,2-diisoheptadecanoylglycerol (15-methyl-hexadecanoyl, iso-C17) + L-serine → CMP + H+ + Phosphatidylserine (15-methyl-hexadecanoyl, iso-C17) | cytoplasm | 2.7.8.8 | - | -
isoheptadecanoyl-phosphatidylserine decarboxylase | H+ + Phosphatidylserine (15-methyl-hexadecanoyl, iso-C17) → CO2 + Phosphatidylethanolamine (15-methyl-hexadecanoyl, iso-C17) | cytoplasm | 4.1.1.65 | - | -
N-Acyl-L-amino-acid amidohydrolase | N-Acyl-L-amino acid + H2O ⇌ R total + H+ + L-2-Amino acid | cytoplasm | - | WP_006587528.1 | -
CTP:D-fructose-6-phosphate 1-phosphotransferase | CTP + D-Fructose 6-phosphate ⇌ CDP + D-Fructose 1,6-bisphosphate + H+ | cytoplasm | - | HMPREF0974_RS05890 or HMPREF0974_RS05895 | -
diacylglycerol kinase (n-C12:0) | 1,2-Diacyl-sn-glycerol (didodecanoyl, n-C12:0) + ATP → ADP + H+ + 1,2-didodecanoyl-sn-glycerol 3-phosphate | cytoplasm | 2.7.1.107 | WP_006586331.1 or WP_006586838.1 | -
diacylglycerol kinase (n-C14:0) | 1,2-Diacyl-sn-glycerol (ditetradecanoyl, n-C14:0) + ATP → ADP + H+ + 1,2-ditetradecanoyl-sn-glycerol 3-phosphate | cytoplasm | 2.7.1.107 | WP_006586331.1 or WP_006586838.1 | -
diacylglycerol kinase (n-C14:1) | 1,2-Diacyl-sn-glycerol (ditetradec-7-enoyl, n-C14:1) + ATP → ADP + H+ + 1,2-ditetradec-7-enoyl-sn-glycerol 3-phosphate | cytoplasm | 2.7.1.107 | WP_006586838.1 or WP_006586331.1 | -
diacylglycerol kinase (n-C16:0) | 1,2-Diacyl-sn-glycerol (dihexadecanoyl, n-C16:0) + ATP → ADP + H+ + 1,2-dihexadecanoyl-sn-glycerol 3-phosphate | cytoplasm | 2.7.1.107 | WP_006586838.1 or WP_006586331.1 | -
diacylglycerol kinase (n-C16:1) | 1,2-Diacyl-sn-glycerol (dihexadec-9-enoyl, n-C16:1) + ATP → ADP + H+ + 1,2-dihexadec-9-enoyl-sn-glycerol 3-phosphate | cytoplasm | 2.7.1.107 | WP_006586331.1 or WP_006586838.1 | -
diacylglycerol kinase (n-C18:0) | 1,2-Diacyl-sn-glycerol (dioctadecanoyl, n-C18:0) + ATP → ADP + H+ + 1,2-dioctadecanoyl-sn-glycerol 3-phosphate | cytoplasm | 2.7.1.107 | WP_006586838.1 or WP_006586331.1 | -
diacylglycerol kinase (n-C18:1) | 1,2-Diacyl-sn-glycerol (dioctadec-11-enoyl, n-C18:1) + ATP → ADP + H+ + 1,2-dioctadec-11-enoyl-sn-glycerol 3-phosphate | cytoplasm | 2.7.1.107 | WP_006586331.1 or WP_006586838.1 | -
Ethanolamine-Phosphate Cytidylyltransferase | (2-Aminoethyl)phosphonate + CTP + H+ → CMP-2-aminoethylphosphonate + Diphosphate | cytoplasm | 2.7.7.14 | HMPREF0974_RS02940 | -
Glycerophosphodiester Phosphodiesterase (Glycerophosphocholine) | sn-Glycero-3-phosphocholine + H2O → Choline + Glycerol 3-phosphate + H+ | cytoplasm | 3.1.4.2, 3.1.4.46 | HMPREF0974_RS05150 or HMPREF0974_RS06595 or WP_006586380.1 | -
Choline dehydrogenase (NADP) | Choline + NADP+ ⇌ betaine aldehyde + H+ + NADPH | cytoplasm | - | HMPREF0974_RS03895 | -
Choline Kinase | ATP + Choline → ADP + choline phosphate(1-) + H+ | cytoplasm | 2.7.1.32 | HMPREF0974_RS00465 or WP_006587328.1 | -
Glycerophosphodiester phosphodiesterase (Glycerophosphoethanolamine) | sn-Glycero-3-phosphoethanolamine + H2O → Ethanolamine + Glycerol 3-phosphate + H+ | cytoplasm | 3.1.4.46 | WP_006586380.1 or HMPREF0974_RS05150 or HMPREF0974_RS06595 | -
Glycerophosphodiester phosphodiesterase (Glycerophosphoglycerol) | Glycerophosphoglycerol + H2O → Glycerol 3-phosphate + Glycerol + H+ | cytoplasm | 3.1.4.46 | WP_006586380.1 or HMPREF0974_RS05150 or HMPREF0974_RS06595 | -
anteisoheptadecanoyl-Diacylglycerol kinase | 1,2-Dianteisoheptadecanoyl-sn-glycerol + ATP → ADP + H+ + 1,2-dianteisoheptadecanoyl-sn-glycerol 3-phosphate (14-methyl-hexadecanoyl, anteiso-C17) | cytoplasm | 2.7.1.107 | WP_006586838.1 or WP_006586331.1 | -
anteisopentadecanoyl-Diacylglycerol kinase | 1,2-Dianteisopentadecanoyl-sn-glycerol + ATP → ADP + H+ + 1,2-dianteisopentadecanoyl-sn-glycerol 3-phosphate (12-methyl-tetradecanoyl, anteiso-C15) | cytoplasm | 2.7.1.107 | WP_006586331.1 or WP_006586838.1 | -
isoheptadecanoyl-Diacylglycerol kinase | 1,2-Diisoheptadecanoyl-sn-glycerol + ATP → ADP + H+ + 1,2-diisoheptadecanoyl-sn-glycerol 3-phosphate (15-methyl-hexadecanoyl, iso-C17) | cytoplasm | 2.7.1.107 | WP_006586331.1 or WP_006586838.1 | -
isohexadecanoyl-Diacylglycerol kinase | 1,2-Diisohexadecanoyl-sn-glycerol + ATP → ADP + H+ + 1,2-diisohexadecanoyl-sn-glycerol 3-phosphate (14-methyl-pentadecanoyl, iso-C16) | cytoplasm | 2.7.1.107 | WP_006586331.1 or WP_006586838.1 | -
isopentadecanoyl-Diacylglycerol kinase | 1,2-Diisopentadecanoyl-sn-glycerol + ATP → ADP + H+ + 1,2-diisopentadecanoyl-sn-glycerol 3-phosphate (13-methyl-tetradecanoyl, iso-C15) | cytoplasm | 2.7.1.107 | WP_006586838.1 or WP_006586331.1 | -
isotetradecanoyl-Diacylglycerol kinase | 1,2-Diisotetradecanoyl-sn-glycerol + ATP → ADP + H+ + 1,2-diisotetradecanoyl-sn-glycerol 3-phosphate (12-methyl-tridecanoyl, iso-C14) | cytoplasm | 2.7.1.107 | WP_006586331.1 or WP_006586838.1 | -
Lysolecithin 2,3-acylmutase | 2-Acyl-Sn-Glycero-3-Phosphocholine ⇌ lysophosphatidylcholine | cytoplasm | - | HMPREF0974_RS01780 or WP_006586975.1 | -
Malonyl-ACP synthase | Acetoacetyl-ACP + CO2 + CoA → Acetyl-CoA + H+ + Malonyl-[acyl-carrier protein] | cytoplasm | - | - | -
Phosphoethanolamine Cytidyltransferase | CTP + O-phosphonatoethanaminium(1-) + H+ → CDP-ethanolamine(1-) + Diphosphate | cytoplasm | 2.7.7.14 | HMPREF0974_RS02940 | -
Alkyl Acylglycerol Phosphoethanolamine Transferase | 1-alkyl 2-acylglycerol + CDP-ethanolamine(1-) + H+ → 1-alkyl 2-acylglycerol 3-phosphoethanolamine + CMP + H2O | cytoplasm | - | WP_006586554.1 or HMPREF0974_RS03425 | -

Genes: HMPREF0974_RS01015, WP_006586875.1, WP_006586554.1, HMPREF0974_RS03425, WP_006587528.1, WP_006587220.1, WP_006586508.1, HMPREF0974_RS03895, HMPREF0974_RS00465, WP_006587328.1, HMPREF0974_RS07565, HMPREF0974_RS05890, HMPREF0974_RS05895, WP_006586331.1, WP_006586838.1, HMPREF0974_RS00980, HMPREF0974_RS02940, HMPREF0974_RS01205, HMPREF0974_RS00250, HMPREF0974_RS06250, tagD, HMPREF0974_RS01965, WP_006587007.1, HMPREF0974_RS06090, WP_006585989.1, HMPREF0974_RS05150, HMPREF0974_RS06595, WP_006586380.1, HMPREF0974_RS01780, WP_006586975.1, WP_006587684.1, HMPREF0974_RS02030, WP_006587020.1

Subsystem: Glycerophospholipid metabolism